allOutput (diCenzo-GC/S_meliloti_pSymA_swapping): Transport (part 2 of 3)
Organism: an organism or community that the file does not name
227 reactions and 441 genes.
The model file names no subsystems; reactions are grouped by the subsystem or pathway that their identifiers have in BiGG, VMH, KEGG or MetaCyc, so a group may be only a fragment of its pathway.

112. Hydroxyectoine ABC transport
   5-Hydroxyectoine [extracellular space] + H2O [cytosol] + ATP [cytosol] -> H+ [cytosol] + Phosphate [cytosol] + ADP [cytosol] + 5-Hydroxyectoine [cytosol]
   Genes: Annotated_BL225C.CDS.12960 and Annotated_BL225C.CDS.12959 and Annotated_BL225C.CDS.12958 and Annotated_BL225C.CDS.12957

113. L-rhamnose ABC transport
   L-Rhamnose [extracellular space] + H2O [cytosol] + ATP [cytosol] -> H+ [cytosol] + Phosphate [cytosol] + ADP [cytosol] + L-Rhamnose [cytosol]
   Genes: Annotated_BL225C.CDS.7380 and Annotated_BL225C.CDS.7381 and Annotated_BL225C.CDS.7382 and Annotated_BL225C.CDS.7383 and Annotated_BL225C.CDS.7385

114. 2-aminoethylphosphonate ABC transport
   Ciliatine [extracellular space] + H2O [cytosol] + ATP [cytosol] -> H+ [cytosol] + Phosphate [cytosol] + ADP [cytosol] + Ciliatine [cytosol]
   Genes: (Annotated_BL225C.CDS.12547 and Annotated_BL225C.CDS.12548 and Annotated_BL225C.CDS.12549 and Annotated_BL225C.CDS.12550) or unknown gene

115. N2 gas transport by diffusion
   N2 [extracellular space] <-> N2 [cytosol]

116. cob(I)alamine transport by diffusion
   Cbl [extracellular space] <-> Cbl [cytosol]

117. Homocitrate ABC transport
   Homocitrate [extracellular space] + H2O [cytosol] + ATP [cytosol] -> H+ [cytosol] + Phosphate [cytosol] + ADP [cytosol] + Homocitrate [cytosol]
   Genes: unknown gene

118. H2 diffusion out
   H2 [cytosol] -> H2 [extracellular space]

119. Orthophosphate-ABC transport, EC 3.6.3.27, 3.A.1.7.-, 7.3.2.1
   H2O [cytosol] + ATP [cytosol] + Phosphate [extracellular space] <-> H+ [cytosol] + 2 Phosphate [cytosol] + ADP [cytosol]
   Genes: Annotated_BL225C.CDS.7281 and (Annotated_BL225C.CDS.7279) and Annotated_BL225C.CDS.7280 and Annotated_BL225C.CDS.7278

120. D-Glucose-ABC transport, EC 7.5.2.-
   H2O [cytosol] + ATP [cytosol] + D-Glucose [extracellular space] -> H+ [cytosol] + Phosphate [cytosol] + D-Glucose [cytosol] + ADP [cytosol]
   Genes: (Annotated_BL225C.CDS.13219 and Annotated_BL225C.CDS.13218 and Annotated_BL225C.CDS.13217 and Annotated_BL225C.CDS.13216) or (Annotated_BL225C.CDS.10025 and Annotated_BL225C.CDS.10024 and Annotated_BL225C.CDS.10023 and Annotated_BL225C.CDS.10022) or (Annotated_BL225C.CDS.13150 and Annotated_BL225C.CDS.13149 and Annotated_BL225C.CDS.13148 and Annotated_BL225C.CDS.13146)

121. Sulfate-ABC transport, EC 3.6.3.25
   H2O [cytosol] + ATP [cytosol] + Sulfate [extracellular space] -> H+ [cytosol] + Phosphate [cytosol] + ADP [cytosol] + Sulfate [cytosol]
   Genes: Annotated_BL225C.CDS.12677 and (Annotated_BL225C.CDS.12679 or Annotated_BL225C.CDS.11188) and (Annotated_BL225C.CDS.11187 or Annotated_BL225C.CDS.12676) and Annotated_BL225C.CDS.12678

122. sulfate transport in via proton symport, EC 2.A.53.-.-
   H+ [extracellular space] + Sulfate [extracellular space] <-> H+ [cytosol] + Sulfate [cytosol]
   Genes: Annotated_BL225C.CDS.8683 or Annotated_BL225C.CDS.13304

123. sn-Glycerol ABC transport, EC 3.6.3.20, 7.6.2.j
   H2O [cytosol] + ATP [cytosol] + Glycerol-3-phosphate [extracellular space] -> H+ [cytosol] + Phosphate [cytosol] + ADP [cytosol] + Glycerol-3-phosphate [cytosol]
   Genes: (Annotated_BL225C.CDS.9980 or Annotated_BL225C.CDS.12968) or (Annotated_BL225C.CDS.9979 or Annotated_BL225C.CDS.12969 or Annotated_BL225C.CDS.9982) or Annotated_BL225C.CDS.12970 or (Annotated_BL225C.CDS.12967 or Annotated_BL225C.CDS.9978 or Annotated_BL225C.CDS.9977)

124. Putrescine-ABC transport, EC 3.6.3.31
   H2O [cytosol] + ATP [cytosol] + Putrescine [extracellular space] -> Putrescine [cytosol] + H+ [cytosol] + Phosphate [cytosol] + ADP [cytosol]
   Genes: (Annotated_BL225C.CDS.7468 or Annotated_BL225C.CDS.10200) and (Annotated_BL225C.CDS.13005 or Annotated_BL225C.CDS.11990 or Annotated_BL225C.CDS.11938 or Annotated_BL225C.CDS.9199 or Annotated_BL225C.CDS.13022 or Annotated_BL225C.CDS.13099 or Annotated_BL225C.CDS.9221 or Annotated_BL225C.CDS.12162) and (Annotated_BL225C.CDS.13003 or Annotated_BL225C.CDS.7469) and (Annotated_BL225C.CDS.12613 or Annotated_BL225C.CDS.9202 or Annotated_BL225C.CDS.9223 or Annotated_BL225C.CDS.12160 or Annotated_BL225C.CDS.13098) and (Annotated_BL225C.CDS.9201 or Annotated_BL225C.CDS.12161 or Annotated_BL225C.CDS.13097 or Annotated_BL225C.CDS.9222 or Annotated_BL225C.CDS.12614) and (Annotated_BL225C.CDS.9220 or Annotated_BL225C.CDS.12163 or Annotated_BL225C.CDS.9200 or Annotated_BL225C.CDS.12615 or Annotated_BL225C.CDS.13096) and (Annotated_BL225C.CDS.7470 or Annotated_BL225C.CDS.13004)

125. L-Histidine-ABC transport, EC 3.6.3.21
   H2O [cytosol] + ATP [cytosol] + L-Histidine [extracellular space] -> H+ [cytosol] + Phosphate [cytosol] + ADP [cytosol] + L-Histidine [cytosol]
   Genes: Annotated_BL225C.CDS.11958 or Annotated_BL225C.CDS.7329 or (Annotated_BL225C.CDS.9663 and Annotated_BL225C.CDS.9664 and Annotated_BL225C.CDS.9665)

126. L-Proline-ABC transport, EC 3.6.3.22
   H2O [cytosol] + ATP [cytosol] + L-Proline [extracellular space] -> H+ [cytosol] + Phosphate [cytosol] + ADP [cytosol] + L-Proline [cytosol]
   Genes: (Annotated_BL225C.CDS.8912 or Annotated_BL225C.CDS.11818 or Annotated_BL225C.CDS.12579) or (Annotated_BL225C.CDS.12145 or Annotated_BL225C.CDS.8911 or Annotated_BL225C.CDS.12388 or Annotated_BL225C.CDS.12975)

127. D-Xylose-ABC transport
   H2O [cytosol] + ATP [cytosol] + Xylose [extracellular space] -> H+ [cytosol] + Phosphate [cytosol] + ADP [cytosol] + Xylose [cytosol]
   Genes: (Annotated_BL225C.CDS.13752 and Annotated_BL225C.CDS.13751 and Annotated_BL225C.CDS.13750) or unknown gene

128. L-Valine-ABC transport, EC 3.6.3.22
   H2O [cytosol] + ATP [cytosol] + L-Valine [extracellular space] -> H+ [cytosol] + Phosphate [cytosol] + ADP [cytosol] + L-Valine [cytosol]
   Genes: Annotated_BL225C.CDS.7681 or (Annotated_BL225C.CDS.13464 or Annotated_BL225C.CDS.9441 or Annotated_BL225C.CDS.9939) or (Annotated_BL225C.CDS.9545 or Annotated_BL225C.CDS.13466 or Annotated_BL225C.CDS.9439 or Annotated_BL225C.CDS.9937) or (Annotated_BL225C.CDS.13463 or Annotated_BL225C.CDS.9546 or Annotated_BL225C.CDS.7933 or Annotated_BL225C.CDS.9442) or (Annotated_BL225C.CDS.9440 or Annotated_BL225C.CDS.3026 or Annotated_BL225C.CDS.9544)

129. Maltose-ABC transport, EC 3.6.3.18, 3.6.3.19, 3.A.1.1.-
   H2O [cytosol] + ATP [cytosol] + Maltose [extracellular space] -> H+ [cytosol] + Phosphate [cytosol] + Maltose [cytosol] + ADP [cytosol]
   Genes: Annotated_BL225C.CDS.7447 and Annotated_BL225C.CDS.7448 and Annotated_BL225C.CDS.7449

130. Taurine-ABC transport, EC 3.6.3.36, 3.A.1.17.-
   H2O [cytosol] + ATP [cytosol] + Taurine [extracellular space] -> H+ [cytosol] + Phosphate [cytosol] + ADP [cytosol] + Taurine [cytosol]
   Genes: Annotated_BL225C.CDS.12432 or (Annotated_BL225C.CDS.12431 or Annotated_BL225C.CDS.13190) or Annotated_BL225C.CDS.12433 or (Annotated_BL225C.CDS.13461 and Annotated_BL225C.CDS.13460 and Annotated_BL225C.CDS.13459)

131. Spermidine-ABC transport, EC 3.6.3.31
   H2O [cytosol] + ATP [cytosol] + Spermidine [extracellular space] -> Spermidine [cytosol] + H+ [cytosol] + Phosphate [cytosol] + ADP [cytosol]
   Genes: (Annotated_BL225C.CDS.7468 or Annotated_BL225C.CDS.10200) and (Annotated_BL225C.CDS.13005 or Annotated_BL225C.CDS.11990 or Annotated_BL225C.CDS.11938 or Annotated_BL225C.CDS.9199 or Annotated_BL225C.CDS.13022 or Annotated_BL225C.CDS.13099 or Annotated_BL225C.CDS.9221 or Annotated_BL225C.CDS.12162) and (Annotated_BL225C.CDS.13003 or Annotated_BL225C.CDS.7469) and (Annotated_BL225C.CDS.12613 or Annotated_BL225C.CDS.9202 or Annotated_BL225C.CDS.9223 or Annotated_BL225C.CDS.12160 or Annotated_BL225C.CDS.13098) and (Annotated_BL225C.CDS.9201 or Annotated_BL225C.CDS.12161 or Annotated_BL225C.CDS.13097 or Annotated_BL225C.CDS.9222 or Annotated_BL225C.CDS.12614) and (Annotated_BL225C.CDS.9220 or Annotated_BL225C.CDS.12163 or Annotated_BL225C.CDS.9200 or Annotated_BL225C.CDS.12615 or Annotated_BL225C.CDS.13096) and (Annotated_BL225C.CDS.7470 or Annotated_BL225C.CDS.13004)

132. Thiosulfate-ABC transport, EC 3.6.3.25, 7.3.2.d
   H2O [cytosol] + ATP [cytosol] + H2S2O3 [extracellular space] -> H+ [cytosol] + Phosphate [cytosol] + ADP [cytosol] + H2S2O3 [cytosol]
   Genes: (Annotated_BL225C.CDS.11187 or Annotated_BL225C.CDS.12676) or (Annotated_BL225C.CDS.12679 or Annotated_BL225C.CDS.11188)

133. Thiamin-ABC transport, EC 7.6.2.p
   H2O [cytosol] + ATP [cytosol] + Thiamin [extracellular space] -> H+ [cytosol] + Phosphate [cytosol] + ADP [cytosol] + Thiamin [cytosol]
   Genes: Annotated_BL225C.CDS.10159 and Annotated_BL225C.CDS.10161 and (Annotated_BL225C.CDS.10160 or Annotated_BL225C.CDS.9175)

134. Thiamine transport in via proton symport
   H+ [extracellular space] + Thiamin [extracellular space] <-> H+ [cytosol] + Thiamin [cytosol]
   Genes: Annotated_BL225C.CDS.7541

135. L-Isoleucine-ABC transport, EC 3.6.3.22
   H2O [cytosol] + ATP [cytosol] + L-Isoleucine [extracellular space] -> H+ [cytosol] + Phosphate [cytosol] + ADP [cytosol] + L-Isoleucine [cytosol]
   Genes: Annotated_BL225C.CDS.7681 or (Annotated_BL225C.CDS.13464 or Annotated_BL225C.CDS.9441 or Annotated_BL225C.CDS.9939) or (Annotated_BL225C.CDS.9545 or Annotated_BL225C.CDS.13466 or Annotated_BL225C.CDS.9439 or Annotated_BL225C.CDS.9937) or (Annotated_BL225C.CDS.9440 or Annotated_BL225C.CDS.3026 or Annotated_BL225C.CDS.9544) or (Annotated_BL225C.CDS.13463 or Annotated_BL225C.CDS.9546 or Annotated_BL225C.CDS.7933 or Annotated_BL225C.CDS.9442)

136. Betaine-ABC transport, EC 3.A.1.12.-
   H2O [cytosol] + ATP [cytosol] + BET [extracellular space] -> H+ [cytosol] + Phosphate [cytosol] + ADP [cytosol] + BET [cytosol]
   Genes: (Annotated_BL225C.CDS.8912 or Annotated_BL225C.CDS.11818 or Annotated_BL225C.CDS.12579) or (Annotated_BL225C.CDS.12145 or Annotated_BL225C.CDS.8911 or Annotated_BL225C.CDS.12388 or Annotated_BL225C.CDS.12975)

137. D-Methionine-ABC transport, EC 7.4.2.j
   H2O [cytosol] + ATP [cytosol] + D-Methionine [extracellular space] -> H+ [cytosol] + Phosphate [cytosol] + ADP [cytosol] + D-Methionine [cytosol]
   Genes: Annotated_BL225C.CDS.9850 and Annotated_BL225C.CDS.9851 and Annotated_BL225C.CDS.9852

138. Fe(III)dicitrate-ABC transport, EC 3.6.3.34, 7.2.2.r
   H2O [cytosol] + ATP [cytosol] + Fe(III)dicitrate [extracellular space] -> H+ [cytosol] + Phosphate [cytosol] + ADP [cytosol] + Fe(III)dicitrate [cytosol]
   Genes: Annotated_BL225C.CDS.13674 and Annotated_BL225C.CDS.13673 and Annotated_BL225C.CDS.13672

139. Fe3+-ABC transport, EC 3.6.3.30, 7.2.2.e
   H2O [cytosol] + ATP [cytosol] + fe3 [extracellular space] -> fe3 [cytosol] + H+ [cytosol] + Phosphate [cytosol] + ADP [cytosol]
   Genes: (Annotated_BL225C.CDS.7482 and Annotated_BL225C.CDS.7473 and unknown genes

140. Uracil ion-coupled transport, EC 2.A.40.-.-
   H+ [extracellular space] + Uracil [extracellular space] <-> H+ [cytosol] + Uracil [cytosol]
   Genes: Annotated_BL225C.CDS.7541

141. Hypoxanthine ion-coupled transport
   H+ [extracellular space] + HYXN [extracellular space] <-> H+ [cytosol] + HYXN [cytosol]
   Genes: Annotated_BL225C.CDS.5916 or Annotated_BL225C.CDS.12137

142. Xanthine ion-coupled transport, EC 2.A.40.-.-
   H+ [extracellular space] + XAN [extracellular space] <-> H+ [cytosol] + XAN [cytosol]
   Genes: Annotated_BL225C.CDS.9984 or Annotated_BL225C.CDS.13091 or Annotated_BL225C.CDS.9983

143. Potassium uptake, EC 1.A.1.-.-
   K+ [extracellular space] <-> K+ [cytosol]
   Genes: (Annotated_BL225C.CDS.12635 or Annotated_BL225C.CDS.5136 or Annotated_BL225C.CDS.8953 or Annotated_BL225C.CDS.11276 or Annotated_BL225C.CDS.11606 or Annotated_BL225C.CDS.7696) or (Annotated_BL225C.CDS.4543 or Annotated_BL225C.CDS.11317)

144. Proton sodium antiport
   H+ [cytosol] + Na+ [extracellular space] <-> Na+ [cytosol] + H+ [extracellular space]
   Genes: Annotated_BL225C.CDS.10670

145. L-Methionine ABC transport, EC 3.6.3.22
   H2O [cytosol] + ATP [cytosol] + L-Methionine [extracellular space] -> H+ [cytosol] + Phosphate [cytosol] + ADP [cytosol] + L-Methionine [cytosol]
   Genes: Annotated_BL225C.CDS.9850 and Annotated_BL225C.CDS.9851 and Annotated_BL225C.CDS.9852

146. Biotin ABC transporter
   H2O [cytosol] + ATP [cytosol] + BIOT [extracellular space] -> BIOT [cytosol] + H+ [cytosol] + Phosphate [cytosol] + ADP [cytosol]
   Genes: Annotated_BL225C.CDS.7645

147. PIt6, EC 2.A.20.-.-
   H+ [cytosol] + Phosphate [cytosol] -> H+ [extracellular space] + Phosphate [extracellular space]
   Genes: Annotated_BL225C.CDS.7530 or Annotated_BL225C.CDS.10427

148. PIt8, EC 2.A.58.-.-
   3 Na+ [extracellular space] + Phosphate [extracellular space] <-> 3 Na+ [cytosol] + Phosphate [cytosol]
   Genes: Annotated_BL225C.CDS.13221 or Annotated_BL225C.CDS.8544 or Annotated_BL225C.CDS.12422

149. H2Ot5
   H2O [cytosol] -> H2O [extracellular space]
   Genes: unknown gene

150. Ammonia transport via diffusion
   NH3 [extracellular space] <-> NH3 [cytosol]
   Genes: Annotated_BL225C.CDS.10095

151. CO2 transport via diffusion
   CO2 [extracellular space] <-> CO2 [cytosol]
   Genes: unknown gene

152. O2 transport via diffusion
   O2 [extracellular space] <-> O2 [cytosol]
   Genes: unknown gene

153. butanesulfonate transport via ABC system
   H2O [cytosol] + ATP [cytosol] + butanesulfonate [extracellular space] -> H+ [cytosol] + Phosphate [cytosol] + ADP [cytosol] + butanesulfonate [cytosol]
   Genes: Annotated_BL225C.CDS.13461 and Annotated_BL225C.CDS.13460 and Annotated_BL225C.CDS.13459

154. calcium transport in/out via proton antiporter, EC 2.A.19.-.-
   Ca2+ [cytosol] + H+ [extracellular space] <-> H+ [cytosol] + Ca2+ [extracellular space]
   Genes: Annotated_BL225C.CDS.7297

155. cadminum transport out via antiport
   H+ [extracellular space] + K+ [extracellular space] + Cd2+ [cytosol] <-> K+ [cytosol] + H+ [cytosol] + Cd2+ [extracellular space]
   Genes: Annotated_BL225C.CDS.8944

156. cytosine transport in via proton symport
   H+ [extracellular space] + Cytosine [extracellular space] <-> H+ [cytosol] + Cytosine [cytosol]
   Genes: Annotated_BL225C.CDS.7541

157. Dipeptide transport via ABC system (ala-asp), EC 3.6.3.23, 3.A.1.5.-
   H2O [cytosol] + ATP [cytosol] + ala-L-asp-L [extracellular space] -> H+ [cytosol] + Phosphate [cytosol] + ADP [cytosol] + ala-L-asp-L [cytosol]
   Genes: (Annotated_BL225C.CDS.11772 or Annotated_BL225C.CDS.12772 or Annotated_BL225C.CDS.9784 or Annotated_BL225C.CDS.9496 or Annotated_BL225C.CDS.9370 or Annotated_BL225C.CDS.12922 or Annotated_BL225C.CDS.7484 or Annotated_BL225C.CDS.13265 or Annotated_BL225C.CDS.12043 or Annotated_BL225C.CDS.11803) or (Annotated_BL225C.CDS.10988 or Annotated_BL225C.CDS.9558 or Annotated_BL225C.CDS.8894 or Annotated_BL225C.CDS.11766 or Annotated_BL225C.CDS.11908 or Annotated_BL225C.CDS.11181 or Annotated_BL225C.CDS.13384) or (Annotated_BL225C.CDS.11184 or Annotated_BL225C.CDS.12531) or (Annotated_BL225C.CDS.11907 or Annotated_BL225C.CDS.11182 or Annotated_BL225C.CDS.12919 or Annotated_BL225C.CDS.10989 or Annotated_BL225C.CDS.9366 or Annotated_BL225C.CDS.11765) or (Annotated_BL225C.CDS.10398 or Annotated_BL225C.CDS.12529)

158. Dipeptide transport via ABC system (gly-glu)
   H2O [cytosol] + ATP [cytosol] + gly-glu-L [extracellular space] -> H+ [cytosol] + Phosphate [cytosol] + ADP [cytosol] + gly-glu-L [cytosol]
   Genes: (Annotated_BL225C.CDS.11772 or Annotated_BL225C.CDS.12772 or Annotated_BL225C.CDS.9784 or Annotated_BL225C.CDS.9496 or Annotated_BL225C.CDS.9370 or Annotated_BL225C.CDS.12922 or Annotated_BL225C.CDS.7484 or Annotated_BL225C.CDS.13265 or Annotated_BL225C.CDS.12043 or Annotated_BL225C.CDS.11803) or (Annotated_BL225C.CDS.10988 or Annotated_BL225C.CDS.9558 or Annotated_BL225C.CDS.8894 or Annotated_BL225C.CDS.11766 or Annotated_BL225C.CDS.11908 or Annotated_BL225C.CDS.11181 or Annotated_BL225C.CDS.13384) or (Annotated_BL225C.CDS.11184 or Annotated_BL225C.CDS.12531) or (Annotated_BL225C.CDS.11907 or Annotated_BL225C.CDS.11182 or Annotated_BL225C.CDS.12919 or Annotated_BL225C.CDS.10989 or Annotated_BL225C.CDS.9366 or Annotated_BL225C.CDS.11765) or (Annotated_BL225C.CDS.10398 or Annotated_BL225C.CDS.12529)

159. Dipeptide transport via ABC system (gly-met), EC 3.6.3.23, 3.A.1.5.-
   H2O [cytosol] + ATP [cytosol] + Gly-Met [extracellular space] -> H+ [cytosol] + Phosphate [cytosol] + ADP [cytosol] + Gly-Met [cytosol]
   Genes: (Annotated_BL225C.CDS.11772 or Annotated_BL225C.CDS.12772 or Annotated_BL225C.CDS.9784 or Annotated_BL225C.CDS.9496 or Annotated_BL225C.CDS.9370 or Annotated_BL225C.CDS.12922 or Annotated_BL225C.CDS.7484 or Annotated_BL225C.CDS.13265 or Annotated_BL225C.CDS.12043 or Annotated_BL225C.CDS.11803) or (Annotated_BL225C.CDS.10988 or Annotated_BL225C.CDS.9558 or Annotated_BL225C.CDS.8894 or Annotated_BL225C.CDS.11766 or Annotated_BL225C.CDS.11908 or Annotated_BL225C.CDS.11181 or Annotated_BL225C.CDS.13384) or (Annotated_BL225C.CDS.11184 or Annotated_BL225C.CDS.12531) or (Annotated_BL225C.CDS.11907 or Annotated_BL225C.CDS.11182 or Annotated_BL225C.CDS.12919 or Annotated_BL225C.CDS.10989 or Annotated_BL225C.CDS.9366 or Annotated_BL225C.CDS.11765) or (Annotated_BL225C.CDS.10398 or Annotated_BL225C.CDS.12529)

160. Dipeptide transport via ABC system (met-ala), EC 3.A.1.5.-
   H2O [cytosol] + ATP [cytosol] + met-L-ala-L [extracellular space] -> H+ [cytosol] + Phosphate [cytosol] + ADP [cytosol] + met-L-ala-L [cytosol]
   Genes: (Annotated_BL225C.CDS.11772 or Annotated_BL225C.CDS.12772 or Annotated_BL225C.CDS.9784 or Annotated_BL225C.CDS.9496 or Annotated_BL225C.CDS.9370 or Annotated_BL225C.CDS.12922 or Annotated_BL225C.CDS.7484 or Annotated_BL225C.CDS.13265 or Annotated_BL225C.CDS.12043 or Annotated_BL225C.CDS.11803) or (Annotated_BL225C.CDS.10988 or Annotated_BL225C.CDS.9558 or Annotated_BL225C.CDS.8894 or Annotated_BL225C.CDS.11766 or Annotated_BL225C.CDS.11908 or Annotated_BL225C.CDS.11181 or Annotated_BL225C.CDS.13384) or (Annotated_BL225C.CDS.11184 or Annotated_BL225C.CDS.12531) or (Annotated_BL225C.CDS.11907 or Annotated_BL225C.CDS.11182 or Annotated_BL225C.CDS.12919 or Annotated_BL225C.CDS.10989 or Annotated_BL225C.CDS.9366 or Annotated_BL225C.CDS.11765) or (Annotated_BL225C.CDS.10398 or Annotated_BL225C.CDS.12529)

161. Dipeptide transport via ABC system (gly-asp), EC 3.6.3.23
   H2O [cytosol] + ATP [cytosol] + gly-asp-L [extracellular space] -> H+ [cytosol] + Phosphate [cytosol] + ADP [cytosol] + gly-asp-L [cytosol]
   Genes: (Annotated_BL225C.CDS.11772 or Annotated_BL225C.CDS.12772 or Annotated_BL225C.CDS.9784 or Annotated_BL225C.CDS.9496 or Annotated_BL225C.CDS.9370 or Annotated_BL225C.CDS.12922 or Annotated_BL225C.CDS.7484 or Annotated_BL225C.CDS.13265 or Annotated_BL225C.CDS.12043 or Annotated_BL225C.CDS.11803) or (Annotated_BL225C.CDS.10988 or Annotated_BL225C.CDS.9558 or Annotated_BL225C.CDS.8894 or Annotated_BL225C.CDS.11766 or Annotated_BL225C.CDS.11908 or Annotated_BL225C.CDS.11181 or Annotated_BL225C.CDS.13384) or (Annotated_BL225C.CDS.11184 or Annotated_BL225C.CDS.12531) or (Annotated_BL225C.CDS.11907 or Annotated_BL225C.CDS.11182 or Annotated_BL225C.CDS.12919 or Annotated_BL225C.CDS.10989 or Annotated_BL225C.CDS.9366 or Annotated_BL225C.CDS.11765) or (Annotated_BL225C.CDS.10398 or Annotated_BL225C.CDS.12529)

162. Dipeptide transport via ABC system (gly-pro-L), EC 3.A.1.5.-
   H2O [cytosol] + ATP [cytosol] + gly-pro-L [extracellular space] -> H+ [cytosol] + Phosphate [cytosol] + ADP [cytosol] + gly-pro-L [cytosol]
   Genes: (Annotated_BL225C.CDS.11772 or Annotated_BL225C.CDS.12772 or Annotated_BL225C.CDS.9784 or Annotated_BL225C.CDS.9496 or Annotated_BL225C.CDS.9370 or Annotated_BL225C.CDS.12922 or Annotated_BL225C.CDS.7484 or Annotated_BL225C.CDS.13265 or Annotated_BL225C.CDS.12043 or Annotated_BL225C.CDS.11803) or (Annotated_BL225C.CDS.10988 or Annotated_BL225C.CDS.9558 or Annotated_BL225C.CDS.8894 or Annotated_BL225C.CDS.11766 or Annotated_BL225C.CDS.11908 or Annotated_BL225C.CDS.11181 or Annotated_BL225C.CDS.13384) or (Annotated_BL225C.CDS.11184 or Annotated_BL225C.CDS.12531) or (Annotated_BL225C.CDS.11907 or Annotated_BL225C.CDS.11182 or Annotated_BL225C.CDS.12919 or Annotated_BL225C.CDS.10989 or Annotated_BL225C.CDS.9366 or Annotated_BL225C.CDS.11765) or (Annotated_BL225C.CDS.10398 or Annotated_BL225C.CDS.12529)

163. Dipeptide transport via ABC system (cgly), EC 3.6.3.23, 3.A.1.5.-
   H2O [cytosol] + ATP [cytosol] + Cys-Gly [extracellular space] -> H+ [cytosol] + Phosphate [cytosol] + ADP [cytosol] + Cys-Gly [cytosol]
   Genes: (Annotated_BL225C.CDS.11772 or Annotated_BL225C.CDS.12772 or Annotated_BL225C.CDS.9784 or Annotated_BL225C.CDS.9496 or Annotated_BL225C.CDS.9370 or Annotated_BL225C.CDS.12922 or Annotated_BL225C.CDS.7484 or Annotated_BL225C.CDS.13265 or Annotated_BL225C.CDS.12043 or Annotated_BL225C.CDS.11803) or (Annotated_BL225C.CDS.10988 or Annotated_BL225C.CDS.9558 or Annotated_BL225C.CDS.8894 or Annotated_BL225C.CDS.11766 or Annotated_BL225C.CDS.11908 or Annotated_BL225C.CDS.11181 or Annotated_BL225C.CDS.13384) or (Annotated_BL225C.CDS.11184 or Annotated_BL225C.CDS.12531) or (Annotated_BL225C.CDS.11907 or Annotated_BL225C.CDS.11182 or Annotated_BL225C.CDS.12919 or Annotated_BL225C.CDS.10989 or Annotated_BL225C.CDS.9366 or Annotated_BL225C.CDS.11765) or (Annotated_BL225C.CDS.10398 or Annotated_BL225C.CDS.12529)

164. Dipeptide transport via ABC system (ala-gln), EC 3.6.3.23, 3.A.1.5.-
   H2O [cytosol] + ATP [cytosol] + Ala-Gln [extracellular space] -> H+ [cytosol] + Phosphate [cytosol] + ADP [cytosol] + Ala-Gln [cytosol]
   Genes: (Annotated_BL225C.CDS.11772 or Annotated_BL225C.CDS.12772 or Annotated_BL225C.CDS.9784 or Annotated_BL225C.CDS.9496 or Annotated_BL225C.CDS.9370 or Annotated_BL225C.CDS.12922 or Annotated_BL225C.CDS.7484 or Annotated_BL225C.CDS.13265 or Annotated_BL225C.CDS.12043 or Annotated_BL225C.CDS.11803) or (Annotated_BL225C.CDS.10988 or Annotated_BL225C.CDS.9558 or Annotated_BL225C.CDS.8894 or Annotated_BL225C.CDS.11766 or Annotated_BL225C.CDS.11908 or Annotated_BL225C.CDS.11181 or Annotated_BL225C.CDS.13384) or (Annotated_BL225C.CDS.11184 or Annotated_BL225C.CDS.12531) or (Annotated_BL225C.CDS.11907 or Annotated_BL225C.CDS.11182 or Annotated_BL225C.CDS.12919 or Annotated_BL225C.CDS.10989 or Annotated_BL225C.CDS.9366 or Annotated_BL225C.CDS.11765) or (Annotated_BL225C.CDS.10398 or Annotated_BL225C.CDS.12529)

165. Dipeptide transport via ABC system (ala-glu), EC 3.A.1.5.-
   H2O [cytosol] + ATP [cytosol] + ala-L-glu-L [extracellular space] -> H+ [cytosol] + Phosphate [cytosol] + ADP [cytosol] + ala-L-glu-L [cytosol]
   Genes: (Annotated_BL225C.CDS.11772 or Annotated_BL225C.CDS.12772 or Annotated_BL225C.CDS.9784 or Annotated_BL225C.CDS.9496 or Annotated_BL225C.CDS.9370 or Annotated_BL225C.CDS.12922 or Annotated_BL225C.CDS.7484 or Annotated_BL225C.CDS.13265 or Annotated_BL225C.CDS.12043 or Annotated_BL225C.CDS.11803) or (Annotated_BL225C.CDS.10988 or Annotated_BL225C.CDS.9558 or Annotated_BL225C.CDS.8894 or Annotated_BL225C.CDS.11766 or Annotated_BL225C.CDS.11908 or Annotated_BL225C.CDS.11181 or Annotated_BL225C.CDS.13384) or (Annotated_BL225C.CDS.11184 or Annotated_BL225C.CDS.12531) or (Annotated_BL225C.CDS.11907 or Annotated_BL225C.CDS.11182 or Annotated_BL225C.CDS.12919 or Annotated_BL225C.CDS.10989 or Annotated_BL225C.CDS.9366 or Annotated_BL225C.CDS.11765) or (Annotated_BL225C.CDS.10398 or Annotated_BL225C.CDS.12529)

166. Dipeptide transport via ABC system (ala-gly), EC 3.6.3.23, 3.A.1.5.-
   H2O [cytosol] + ATP [cytosol] + L-alanylglycine [extracellular space] -> H+ [cytosol] + Phosphate [cytosol] + ADP [cytosol] + L-alanylglycine [cytosol]
   Genes: (Annotated_BL225C.CDS.11772 or Annotated_BL225C.CDS.12772 or Annotated_BL225C.CDS.9784 or Annotated_BL225C.CDS.9496 or Annotated_BL225C.CDS.9370 or Annotated_BL225C.CDS.12922 or Annotated_BL225C.CDS.7484 or Annotated_BL225C.CDS.13265 or Annotated_BL225C.CDS.12043 or Annotated_BL225C.CDS.11803) or (Annotated_BL225C.CDS.10988 or Annotated_BL225C.CDS.9558 or Annotated_BL225C.CDS.8894 or Annotated_BL225C.CDS.11766 or Annotated_BL225C.CDS.11908 or Annotated_BL225C.CDS.11181 or Annotated_BL225C.CDS.13384) or (Annotated_BL225C.CDS.11184 or Annotated_BL225C.CDS.12531) or (Annotated_BL225C.CDS.11907 or Annotated_BL225C.CDS.11182 or Annotated_BL225C.CDS.12919 or Annotated_BL225C.CDS.10989 or Annotated_BL225C.CDS.9366 or Annotated_BL225C.CDS.11765) or (Annotated_BL225C.CDS.10398 or Annotated_BL225C.CDS.12529)

167. Dipeptide transport via ABC system (ala-his), EC 3.6.3.23, 3.A.1.5.-
   H2O [cytosol] + ATP [cytosol] + Ala-His [extracellular space] -> H+ [cytosol] + Phosphate [cytosol] + ADP [cytosol] + Ala-His [cytosol]
   Genes: (Annotated_BL225C.CDS.11772 or Annotated_BL225C.CDS.12772 or Annotated_BL225C.CDS.9784 or Annotated_BL225C.CDS.9496 or Annotated_BL225C.CDS.9370 or Annotated_BL225C.CDS.12922 or Annotated_BL225C.CDS.7484 or Annotated_BL225C.CDS.13265 or Annotated_BL225C.CDS.12043 or Annotated_BL225C.CDS.11803) or (Annotated_BL225C.CDS.10988 or Annotated_BL225C.CDS.9558 or Annotated_BL225C.CDS.8894 or Annotated_BL225C.CDS.11766 or Annotated_BL225C.CDS.11908 or Annotated_BL225C.CDS.11181 or Annotated_BL225C.CDS.13384) or (Annotated_BL225C.CDS.11184 or Annotated_BL225C.CDS.12531) or (Annotated_BL225C.CDS.11907 or Annotated_BL225C.CDS.11182 or Annotated_BL225C.CDS.12919 or Annotated_BL225C.CDS.10989 or Annotated_BL225C.CDS.9366 or Annotated_BL225C.CDS.11765) or (Annotated_BL225C.CDS.10398 or Annotated_BL225C.CDS.12529)

168. Dipeptide transport via ABC system (ala-leu), EC 3.6.3.23, 3.A.1.5.-
   H2O [cytosol] + ATP [cytosol] + Ala-Leu [extracellular space] -> H+ [cytosol] + Phosphate [cytosol] + ADP [cytosol] + Ala-Leu [cytosol]
   Genes: (Annotated_BL225C.CDS.11772 or Annotated_BL225C.CDS.12772 or Annotated_BL225C.CDS.9784 or Annotated_BL225C.CDS.9496 or Annotated_BL225C.CDS.9370 or Annotated_BL225C.CDS.12922 or Annotated_BL225C.CDS.7484 or Annotated_BL225C.CDS.13265 or Annotated_BL225C.CDS.12043 or Annotated_BL225C.CDS.11803) or (Annotated_BL225C.CDS.10988 or Annotated_BL225C.CDS.9558 or Annotated_BL225C.CDS.8894 or Annotated_BL225C.CDS.11766 or Annotated_BL225C.CDS.11908 or Annotated_BL225C.CDS.11181 or Annotated_BL225C.CDS.13384) or (Annotated_BL225C.CDS.11184 or Annotated_BL225C.CDS.12531) or (Annotated_BL225C.CDS.11907 or Annotated_BL225C.CDS.11182 or Annotated_BL225C.CDS.12919 or Annotated_BL225C.CDS.10989 or Annotated_BL225C.CDS.9366 or Annotated_BL225C.CDS.11765) or (Annotated_BL225C.CDS.10398 or Annotated_BL225C.CDS.12529)